Membrane Metabolism in an organism or community that the file does not name
Subsystem of ST32113_grampos_2022gapclosed (jeremymchacon/comets_protocols), a genome-scale metabolic model of an organism or community that the file does not name. It holds 19 reactions and 6 genes.
The model file names no subsystems; reactions are grouped by the subsystem or pathway that their identifiers have in BiGG, VMH, KEGG or MetaCyc, so a group may be only a fragment of its pathway.

1. FASm220
   3 H+ + (S)-Methylmalonyl-CoA + 2 NADPH + Arachidic acid => CO2 + CoA + H2O + 2 NADP+ + Methyl behenic acid  (cytosol)
   Genes: ST2845496731

2. FASm240
   3 H+ + (S)-Methylmalonyl-CoA + 2 NADPH + Methyl behenic acid => CO2 + CoA + H2O + 2 NADP+ + Dimethyl lignoceric acid  (cytosol)
   Genes: ST2845496731

3. FASm260
   3 H+ + (S)-Methylmalonyl-CoA + 2 NADPH + Dimethyl lignoceric acid => CO2 + CoA + H2O + 2 NADP+ + Tri-methyl hexacosanoate  (cytosol)
   Genes: ST2845496731

4. FASm280
   3 H+ + (S)-Methylmalonyl-CoA + 2 NADPH + Tri-methyl hexacosanoate => CO2 + CoA + H2O + 2 NADP+ + Tetra-methyl octacosanoate  (cytosol)
   Genes: ST2845496731

5. PDIMAS
   2 H+ + 2 Tetra-methyl octacosanoate + Phthiocerol A => 2 H2O + Phthiocerol dimycocerosate A (Mtb)  (cytosol)
   Genes: ST2845490569

6. PPDIMAS
   2 H+ + 2 Tetra-methyl octacosanoate + Phenolphtiocerol => 2 H2O + Phenol phthiocerol dimycocerosate (Mtb)  (cytosol)
   Genes: ST2845490569

7. AACPS11
   4-Hydroxybenzoate + Acyl carrier protein + ATP => AMP + Diphosphate + 4-hydroxybenzoyl ACP  (cytosol)

8. FASPHDCA
   24 H+ + 8 Malonyl-[acyl-carrier protein] + 16 NADPH + 4-hydroxybenzoyl ACP => 8 Acyl carrier protein + 8 CO2 + 8 H2O + 16 NADP+ + Phenol palmitic acid ACP  (cytosol)

9. ARACHTA
   Acyl carrier protein + Arachidyl coenzyme A <=> CoA + Eicosanoyl-ACP (n-C20:0)  (cytosol)

10. PREPTHS
   14 H+ + 2 Malonyl-CoA + 2 (S)-Methylmalonyl-CoA + 10 NADPH + Eicosanoyl-ACP (n-C20:0) => 2 CO2 + 4 CoA + 5 H2O + 10 NADP+ + Phthiocerol precursor bound ACP  (cytosol)
   Genes: G_ST2845490524 and ST2845490568 and ST2845494007 and ST2845496731

11. PREPHACPH
   H2O + Phthiocerol precursor bound ACP => Acyl carrier protein + H+ + Phthiocerol precursor  (cytosol)
   Genes: ST2845490518

12. PREPTTA
   Acyl carrier protein + Phthiocerol precursor bound coenzyme A <=> CoA + Phthiocerol precursor bound ACP  (cytosol)

13. FACOALPREPH
   ATP + CoA + Phthiocerol precursor => AMP + Diphosphate + Phthiocerol precursor bound coenzyme A  (cytosol)
   Genes: ST2845490569

14. PHTHDLS
   H+ + Phthiocerol precursor => CO2 + Phthiodolone  (cytosol)

15. PHTHS
   S-Adenosyl-L-methionine + NADPH + Phthiodolone => S-Adenosyl-L-homocysteine + NADP+ + Phthiocerol A  (cytosol)

16. PREPTHS2
   14 H+ + 2 Malonyl-CoA + 2 (S)-Methylmalonyl-CoA + 10 NADPH + Phenol palmitic acid ACP => 2 CO2 + 4 CoA + 5 H2O + 10 NADP+ + Phenolic phthiocerol precursor bound ACP  (cytosol)
   Genes: G_ST2845490524 and ST2845490568 and ST2845494007 and ST2845496731

17. PREPPACPH
   H2O + Phenolic phthiocerol precursor bound ACP => Acyl carrier protein + H+ + Phenolic phthiocerol precursor  (cytosol)
   Genes: ST2845490518

18. PHTHDLS2
   H+ + Phenolic phthiocerol precursor => CO2 + Phenolic phthiodiolone  (cytosol)

19. PHTHS2
   S-Adenosyl-L-methionine + NADPH + Phenolic phthiodiolone => S-Adenosyl-L-homocysteine + NADP+ + Phenolphtiocerol  (cytosol)